One subsystem of Helicobacter pylori 26695 (matthiaskoenig/cy3sbml), a genome-scale metabolic model of Helicobacter pylori 26695: 12 reactions and 12 genes.
The model file names no subsystems; reactions are grouped by the subsystem or pathway that their identifiers have in BiGG, VMH, KEGG or MetaCyc, so a group may be only a fragment of its pathway.

reaction | equation | compartment | EC | gene rule | PMID
aspartate kinase | L-Aspartate + ATP <=> 4-Phospho-L-aspartate + ADP | cytosol | 2.7.2.4 | HP1229 | -
aspartate-semialdehyde dehydrogenase | Phosphate + Nicotinamide adenine dinucleotide phosphate + L-Aspartate 4-semialdehyde <=> 4-Phospho-L-aspartate + H+ + Nicotinamide adenine dinucleotide phosphate - reduced | cytosol | 1.2.1.11 | HP1189 | -
homoserine dehydrogenase (NADPH) | L-Homoserine + Nicotinamide adenine dinucleotide phosphate <=> Nicotinamide adenine dinucleotide phosphate - reduced + H+ + L-Aspartate 4-semialdehyde | cytosol | 1.1.1.3 | HP0822 | -
dihydrodipicolinate synthase | Pyruvate + L-Aspartate 4-semialdehyde => 2 H2O + 2,3-Dihydrodipicolinate + H+ | cytosol | - | dapA | -
dihydrodipicolinate reductase (NADPH) | 2,3-Dihydrodipicolinate + Nicotinamide adenine dinucleotide phosphate - reduced + H+ => Nicotinamide adenine dinucleotide phosphate + 2,3,4,5-Tetrahydrodipicolinate | cytosol | 1.3.1.26 | HP0510 | -
tetrahydrodipicolinate succinylase | H2O + Succinyl-CoA + 2,3,4,5-Tetrahydrodipicolinate => N-Succinyl-2-L-amino-6-oxoheptanedioate + Coenzyme A | cytosol | 2.3.1.117 | HP0626 | -
succinyldiaminopimelate transaminase | N-Succinyl-LL-2,6-diaminoheptanedioate + 2-Oxoglutarate <=> L-Glutamate + N-Succinyl-2-L-amino-6-oxoheptanedioate | cytosol | 2.6.1.17 | HP0624 | -
homoserine kinase | L-Homoserine + ATP => H+ + ADP + O-Phospho-L-homoserine | cytosol | 2.7.1.39 | HP1050 | -
threonine synthase | H2O + O-Phospho-L-homoserine => L-Threonine + Phosphate | cytosol | 4.2.3.1 | HP0098 | -
succinyl-diaminopimelate desuccinylase | N-Succinyl-LL-2,6-diaminoheptanedioate + H2O => LL-2,6-Diaminoheptanedioate + Succinate | cytosol | 3.5.1.18 | HP0212 | -
diaminopimelate epimerase | LL-2,6-Diaminoheptanedioate <=> meso-2,6-Diaminoheptanedioate | cytosol | 5.1.1.7 | dapF | -
diaminopimelate decarboxylase | meso-2,6-Diaminoheptanedioate + H+ => CO2 + L-Lysine | cytosol | 4.1.1.20 | HP0290 | -

Subsystem: Threonine and Lysine Metabolism